One subsystem of Lreu_JCM1112 (Lactobacillus_reuteri_MM41A_GEM), a genome-scale metabolic model of Limosilactobacillus reuteri: 3 reactions and 8 genes.
The model file names no subsystems; reactions are grouped by the subsystem or pathway that their identifiers have in BiGG, VMH, KEGG or MetaCyc, so a group may be only a fragment of its pathway.

1. Menaquinol oxidase  71 protons
   2 H+ [cytosol] + Menaquinol 7 [cytosol] + 0.5 O2 [cytosol] => H2O [cytosol] + 2 H+ [extracellular space] + Menaquinone 7 [cytosol]
   Genes: LAR_RS02690 and LAR_RS02685 and LAR_RS02680 and LAR_RS02695 Closed in the default model.

2. NADH dehydrogenase  Menaquinone 7  no proton
   H+ + Menaquinone 7 + NADH => Menaquinol 7 + NAD+  (cytosol)
   Genes: (LAR_RS02700 or LLMG_RS08715_missing) or (LAR_RS02700 or lp_1069_missing) Closed in the default model.

3. nitrate reductase
   2 H+ [cytosol] + Menaquinol 7 [cytosol] + Nitrate [default] => H2O [cytosol] + 2 H+ [extracellular space] + Menaquinone 7 [cytosol] + Nitrite [default]
   Genes: RLRE01249 [LAR_RS07675]

Subsystem: Membrane bioenergetics